S29_minglc_871_04-11-2021 (andreas-wagner-uzh/community-assembly-2022): Arginine and proline metabolism
Organism: an organism or community that the file does not name
12 reactions.
The model file names no subsystems; reactions are grouped by the subsystem or pathway that their identifiers have in BiGG, VMH, KEGG or MetaCyc, so a group may be only a fragment of its pathway.

reaction | equation | compartment | EC | gene rule | PMID
R04221: cis-4-Hydroxy-D-proline:oxygen oxidoreductase (deaminating) | O2 + cis-4-Hydroxy-D-proline → H2O2 + 1-Pyrroline-4-hydroxy-2-carboxylate | cytosol | - | - | -
R04189: N2-succinyl-L-arginine iminohydrolase (decarboxylating) | 2 H2O + N2-Succinyl-L-arginine → CO2 + 2 NH3 + N2-Succinyl-L-ornithine | cytosol | - | - | -
R00111: N-(omega)-Hydroxyarginine,NADPH:oxygen oxidoreductase(nitric-oxide-forming) | NADPH + 2 O2 + H+ + 2 N-(omega)-Hydroxyarginine → 2 H2O + NADP + 2 citr-L + 2 no | cytosol | - | - | -
R00552: L-Arginine iminohydrolase | H2O + L-Arginine ⇌ NH3 + citr-L | cytosol | - | - | -
R01987: 4-acetamidobutyrate deacetylase | H2O + 4-Acetamidobutanoate → Acetate + 4abut | cytosol | - | - | -
R00667: L-Ornithine:2-oxo-acid aminotransferase | 2-Oxoglutarate + Ornithine ⇌ L-Glutamate + glu5sa | cytosol | - | - | -
R02282: N2-Acetyl-L-ornithine:L-glutamate N-acetyltransferase | L-Glutamate + acorn ⇌ Ornithine + acglu | cytosol | - | - | -
R00671: L-Ornithine ammonia-lyase(cyclizing) | Ornithine ⇌ NH3 + L-Proline | cytosol | - | - | -
R01252: L-Proline,2-oxoglutarate:oxygen oxidoreductase (4-hydroxylating) | O2 + 2-Oxoglutarate + L-Proline → CO2 + Succinate + trans-4-Hydroxy-L-proline | cytosol | - | - | -
R01249: L-proline:NADP+ 2-oxidoreductase | NADP + L-Proline → NADPH + H+ + 1-Pyrroline-2-carboxylate | cytosol | - | - | -
R01398: Carbamoyl-phosphate:L-ornithine carbamoyltransferase | Ornithine + cbp → Phosphate + citr-L | cytosol | - | - | -
R00670: L-Ornithine carboxy-lyase | Ornithine → CO2 + Putrescine | cytosol | - | - | -